One subsystem of BT (cumbof/muODE), a genome-scale metabolic model of an organism or community that the file does not name: 4 reactions and 3 genes.

1. oxaloacetate carboxy-lyase (pyruvate-forming), EC 1.1.1.40
   H+ + Oxaloacetate => CO2 + Pyruvate  (cytosol)
   Genes: CP092641_1_4428 or CP092641_1_4435 or CP092641_1_4710

2. D-4-Hydroxy-2-oxoglutarate glyoxylate-lyase, EC 4.1.1.112
   (2R)-2-hydroxy-4-oxopentanedioate <=> Pyruvate + Glyoxalate  (cytosol)
   Genes: CP092641_1_4428 or CP092641_1_4435

3. 2-Hydroxyethylenedicarboxylate carboxy-lyase (pyruvate-forming), EC 4.1.1.112
   H+ + enol-Oxaloacetate => CO2 + Pyruvate  (cytosol)
   Genes: CP092641_1_4428 or CP092641_1_4435

4. methyloxaloacetate carboxy-lyase (2-oxobutanoate-forming), EC 4.1.1.112
   H+ + Methyloxaloacetate => CO2 + 2-Oxobutyrate  (cytosol)
   Genes: CP092641_1_4428 or CP092641_1_4435

Subsystem: methylgallate degradation